Pyrimidine catabolism in Aeromonas hydrophila 187
Subsystem of AGORA2 Aeromonas hydrophila 187, a genome-scale metabolic model of Aeromonas hydrophila 187, version 2.01. It holds 16 reactions and 21 genes.

1. ATP:2-deoxy-5-hydroxymethylcytidine-5-diphosphate phosphotransferase (2DOHMC5DPT)
   2-Deoxy-5-hydroxymethylcytidine-5-diphosphate + ATP <-> 2-Deoxy-5-hydroxymethylcytidine-5-triphosphate + ADP  (cytosol)
   Genes: WP_005299787.1

2. Cytosine Deaminase (CSND), EC 3.5.4.1
   cytosine + Water + proton -> Ammonium + uracil  (cytosol)
   Genes: WP_017783287.1 or F880_RS0117925

3. Pyrimidine-Nucleoside Phosphorylase (Uracil) (PYNP2r), EC 2.4.2.2, 2.4.2.3
   hydrogenphosphate + Uridine <-> alpha-D-Ribose 1-phosphate + uracil  (cytosol)
   Genes: WP_017781632.1 or F880_RS0119075 or WP_005298967.1

4. dCTP aminohydrolase (dUMP-forming) (DCTPAH)
   dCTP + 2 Water -> dUMP + Ammonium + Diphosphate  (cytosol)
   Genes: WP_017782726.1 or F880_RS0113435

5. 5-Nucleotidase (dUMP) (NTD1), EC 3.1.3.5, 3.1.3.89
   dUMP + Water -> Deoxyuridine + hydrogenphosphate  (cytosol)
   Genes: (F880_RS0108015 or F880_RS0113365 or F880_RS0104300) or F880_RS0119380

6. Dihydropyrimidinase (5, 6-Dihydrouracil) (DHPM1), EC 3.5.2.2
   5,6-dihydrouracil + Water -> N-carbamoyl-beta-alaninate + proton  (cytosol)
   Genes: WP_017782787.1 or F880_RS0119585

7. Dihydropyrimidinase (Dihydrothymine) (DHPM2), EC 3.5.2.2
   5,6-dihydrothymine + Water -> 3-Ureidoisobutyrate + proton  (cytosol)
   Genes: WP_017782787.1 or F880_RS0119585

8. DUTP Diphosphatase (DUTPDP), EC 3.6.1.-, 3.6.1.23, 3.6.1.9
   dUTP + Water -> dUMP + proton + Diphosphate  (cytosol)
   Genes: (F880_RS0121035 or WP_005307478.1) or (WP_017764837.1 or F880_RS0101070)

9. 5-Methylcytosine aminohydrolase (MCSNAH1r), EC 3.5.4.1
   5-Methylcytosine + Water + proton -> Ammonium + Thymine  (cytosol)
   Genes: F880_RS0117925 or WP_017783287.1

10. Thymidine Phosphorylase (TMDPP), EC 2.4.2.2, 2.4.2.4
   hydrogenphosphate + Thymidine <-> 2-Deoxy-D-ribose 1-phosphate + Thymine  (cytosol)
   Genes: WP_017783083.1 or F880_RS0116310

11. 5-Nucleotidase (UMP) (NTD2), EC 3.1.3.5
   Water + UMP -> hydrogenphosphate + Uridine  (cytosol)
   Genes: F880_RS0108015 or F880_RS0113365 or F880_RS0104300

12. 5-Nucleotidase (dCMP) (NTD3), EC 3.1.3.5, 3.1.3.89
   dCMP + Water -> Deoxycytidine + hydrogenphosphate  (cytosol)
   Genes: F880_RS0104300 or F880_RS0108015 or F880_RS0113365

13. Deoxycytidine Deaminase (DCYTD), EC 3.5.4.5
   Deoxycytidine + Water + proton -> Deoxyuridine + Ammonium  (cytosol)
   Genes: (F880_RS0113435 or WP_017782726.1) or F880_RS0113640

14. 5-Nucleotidase (CMP) (NTD4), EC 3.1.3.5, 3.1.3.91
   CMP + Water -> Cytidine + hydrogenphosphate  (cytosol)
   Genes: F880_RS0113365 or F880_RS0108015 or F880_RS0104300

15. Cytidine Deaminase (CYTD), EC 3.5.4.5
   Cytidine + Water + proton -> Ammonium + Uridine  (cytosol)
   Genes: (F880_RS0113435 or WP_017782726.1) or F880_RS0113640

16. 5-Nucleotidase (dTMP) (NTD5), EC 3.1.3.35, 3.1.3.5, 3.1.3.89
   dTMP + Water -> hydrogenphosphate + Thymidine  (cytosol)
   Genes: F880_RS0113365 or F880_RS0108015 or F880_RS0104300